beta-Alanine Metabolism (SMP0426806)

Organism: Escherichia coli E24377A
Category: Metabolite Pathway / Metabolic
Propagated by homology from SMP0000915

Description:
Beta-Alanine metabolism starts as a product of aspartate metabolism. Aspartate is decarboxylated by aspartate 1-decarboxylase, releasing carbon dioxide and beta-alanine. Beta-Alanine is then metabolized through a pantothenate synthease resulting in pantothenic acid. Pantothenic acid then undergoes phosphorylation through an ATP-driven pantothenate kinase, resulting in D-4-phosphopantothenate. Pantothenate, vitamin B5, is a precursor for synthesis of 4'-phosphopantetheine moiety of coenzyme A and acyl carrier protein. Plants and microorganisms can synthesize pantothenate de novo, but animals must obtain it from diet. Enzymes of beta-alanine metabolism are targets for anti-microbial drugs.

References:
PMID 8837478, PMID 8202364, PMID 9278503, PMID 16738553